Cell Wall/Membrane/Envelope Metabolism in an organism or community that the file does not name
Subsystem of SRR9206461.asm1 (Gibbons-Lab/2021_microbiome_course_data), a genome-scale metabolic model of an organism or community that the file does not name. It holds 3 reactions and 3 genes.
The model file names no subsystems; reactions are grouped by the subsystem or pathway that their identifiers have in BiGG, VMH, KEGG or MetaCyc, so a group may be only a fragment of its pathway.

reaction | equation | compartment | EC | gene rule | PMID
Myo-inositol 1-phosphatase | H2O + 1D-myo-Inositol 1-phosphate => Myo-Inositol + Phosphate | cytosol | - | k141_12_34 | -
UDP-N-acetylglucosamine 1-carboxyvinyltransferase | Phosphoenolpyruvate + UDP-N-acetyl-D-glucosamine => Phosphate + UDP-N-acetyl-3-O-(1-carboxyvinyl)-D-glucosamine | cytosol | - | k141_37_99 | -
UDP-N-acetylglucosamine-N-acetylmuramyl-(pentapeptide)pyrophosphoryl-undecaprenol N-acetylglucosamine transferase | Undecaprenyl-diphospho-N-acetylmuramoyl-L-alanyl-gamma-D-glutamyl-L-lysyl-D-alanyl-D-alanine + UDP-N-acetyl-D-glucosamine <=> Undecaprenyl-diphospho-N-acetylmuramoyl-(N-acetylglucosamine)-L-alanyl-gamma-D-glutamyl-L-lysyl-D-alanyl-D-alanine + UDP + H+ | cytosol | - | k141_38_278 | -

Genes: k141_12_34, k141_37_99, k141_38_278